One subsystem of 490.259 (emmamglass/ProbioticsAndWomensHealth), a genome-scale metabolic model of Neisseria sicca: 4 reactions and 3 genes.
The model file names no subsystems; reactions are grouped by the subsystem or pathway that their identifiers have in BiGG, VMH, KEGG or MetaCyc, so a group may be only a fragment of its pathway.
Gene identifiers with a prefix, such as nsi:A6J88_00015, appear to be sequence matches in KEGG and can belong to other species.

- BDOH + NAD ⇌ ACTN + NADH + H+ in the cytosol. (R,R)-Butane-2,3-diol:NAD+ oxidoreductase (EC 1.1.1.4), encoded by nsi:A6J88_00015.
- (-)-acetoin + NAD ⇌ DTYL + NADH + H+ in the cytosol. (R)-Acetoin:NAD+ oxidoreductase (EC 1.1.1.303), encoded by nsi:A6J88_00015.
- Butanal + NAD + CoA ⇌ NADH + H+ + Butyryl-CoA in the cytosol. butanal dehydrogenase (EC 1.2.1.10, 1.2.1.57, 1.2.1.87), encoded by nsi:A6J88_04440.
- 4-Hydroxybutanoate + Acetyl-CoA ⇌ 4-Hydroxybutyryl-CoA + Acetate in the cytosol. RXN-8889 (EC 2.8.3.-), encoded by dwd:DSCW_54910.

Subsystem: Butanoate metabolism